bja00330 in an organism or community that the file does not name
Subsystem of BdiazoModel (Matthews-Research-Group/Maize-Rhizobia-AMF_FBA), a genome-scale metabolic model of an organism or community that the file does not name. It holds 20 reactions and 18 genes.

reaction | equation | compartment | EC | gene rule | PMID
ACODA: N2-Acetyl-L-ornithine amidohydrolase | H2O + N2-Acetyl-L-ornithine ⇌ L-Ornithine + Acetate | cytoplasm | 3.5.1.16 | blr4156 or blr5449 | -
OCBT: Carbamoyl-phosphate:L-ornithine carbamoyltransferase | L-Ornithine + Carbamoyl phosphate → H+ + Phosphate + L-Citrulline | cytoplasm | 2.1.3.3 | - | -
ARGSS: L-Citrulline:L-aspartate ligase (AMP-forming) | ATP + L-Aspartate + L-Citrulline → H+ + AMP + Diphosphate + N(omega)-(L-Arginino)succinate | cytoplasm | 6.3.4.5 | bll0522 | -
ARGSL: 2-(Nomega-L-arginino)succinate arginine-lyase (fumarate-forming) | N(omega)-(L-Arginino)succinate ⇌ L-Arginine + Fumarate | cytoplasm | 4.3.2.1 | blr1381 | -
A4ABUTAT: L-Arginine:4-aminobutanoate amidinotransferase | L-Arginine + 4-Aminobutanoate → L-Ornithine + 4-Guanidinobutanoate | cytoplasm | 2.1.4.1 | - | -
GUADB: 4-Guanidinobutanoate amidinohydrolase | H2O + 4-Guanidinobutanoate ⇌ 4-Aminobutanoate + Urea | cytoplasm | 3.5.3.7 | - | -
UREA: Urea amidohydrolase | H2O + 2 H+ + Urea → CO2 + 2 NH3 | cytoplasm | 3.5.1.5 | blr1454 and blr1455 and blr1457 | -
ORNTA: L-Ornithine:2-oxo-acid aminotransferase | L-Ornithine + 2-Oxoglutarate ⇌ L-Glutamate + L-Glutamate 5-semialdehyde | cytoplasm | 2.6.1.13 | bll2855 or blr3010 | -
G5SADr | L-Glutamate 5-semialdehyde ⇌ H2O + H+ + 1-Pyrroline-5-carboxylate | cytoplasm | - | - | -
P5CD: (S)-1-pyrroline-5-carboxylate:NAD+ oxidoreductase | 2 H2O + NAD+ + 1-Pyrroline-5-carboxylate → H+ + NADH + L-Glutamate | cytoplasm | 1.5.1.12 | blr7261 | -
ACGS: acetyl-CoA:L-glutamate N-acetyltransferase | Acetyl-CoA + L-Glutamate → H+ + CoA + N-Acetyl-L-glutamate | cytoplasm | 2.3.1.1 | blr0206 | -
ACGK: ATP:N-acetyl-L-glutamate 5-phosphotransferase | ATP + N-Acetyl-L-glutamate → ADP + N-Acetyl-L-glutamyl 5-phosphate | cytoplasm | 2.7.2.8 | blr8101 | -
AGPR: N-Acetyl-L-glutamate-5-semialdehyde:NADP+ 5-oxidoreductase (phosphrylating) | Phosphate + NADP+ + N-Acetyl-L-glutamate 5-semialdehyde ⇌ H+ + NADPH + N-Acetyl-L-glutamyl 5-phosphate | cytoplasm | 1.2.1.38 | blr4385 | -
ORNTAC: N2-Acetyl-L-ornithine:L-glutamate N-acetyltransferase | L-Glutamate + N2-Acetyl-L-ornithine ⇌ L-Ornithine + N-Acetyl-L-glutamate | cytoplasm | 2.3.1.35 | blr0206 | -
ACOTA: N2-Acetyl-L-ornithine:2-oxoglutarate aminotransferase | N2-Acetyl-L-ornithine + 2-Oxoglutarate ⇌ L-Glutamate + N-Acetyl-L-glutamate 5-semialdehyde | cytoplasm | 2.6.1.11 | blr1098 or blr4582 | -
GLU5K: ATP:L-glutamate 5-phosphotransferase | ATP + L-Glutamate → ADP + L-Glutamate 5-phosphate | cytoplasm | 2.7.2.11 | blr0428 | -
G5SD: L-glutamate-5-semialdehyde:NADP+ 5-oxidoreductase (phosphorylating) | H+ + NADPH + L-Glutamate 5-phosphate → Phosphate + NADP+ + L-Glutamate 5-semialdehyde | cytoplasm | 1.2.1.41 | blr0429 | -
GSADH: L-Glutamate 5-semialdehyde:NAD+ oxidoreductase | H2O + NAD+ + L-Glutamate 5-semialdehyde → 2 H+ + NADH + L-Glutamate | cytoplasm | 1.5.1.12 | blr7261 | -
PRO1x: L-Proline:NAD+ 5-oxidoreductase | NAD+ + L-Proline ⇌ 2 H+ + NADH + 1-Pyrroline-5-carboxylate | cytoplasm | 1.5.1.2 | blr7454 | -
PROD2: L-proline:(acceptor) oxidoreductase | Acceptor + L-Proline → H+ + Reduced acceptor + 1-Pyrroline-5-carboxylate | cytoplasm | 1.5.99.8 | blr7261 | -